A KEGG organism pathway
Organism: Listeria monocytogenes Lm60 (serotype 1/2a) (Prokaryotes > Bacteria > Bacilli > Listeria)
Projected from a reference pathway through KEGG orthologs, so not all of it need apply to this organism.

Reactions
2-Oxo-3-hydroxy-4-phosphobutanoate <=> O-Phospho-4-hydroxy-L-threonine. O-Phospho-4-hydroxy-L-threonine + 2-Oxoglutarate <=> 2-Oxo-3-hydroxy-4-phosphobutanoate + L-Glutamate (R05085, EC 2.6.1.52). Catalysed by phosphoserine aminotransferase: IJ09_10570.
D-Ribose 5-phosphate + D-Glyceraldehyde 3-phosphate + L-Glutamine => Pyridoxal phosphate. D-Ribose 5-phosphate + D-Glyceraldehyde 3-phosphate + L-Glutamine <=> Pyridoxal phosphate + L-Glutamate + 3 H2O + Orthophosphate (R10089, EC 4.3.3.6). Catalysed by pyridoxal 5'-phosphate synthase pdxS subunit: IJ09_14435; pyridoxal 5'-phosphate synthase pdxT subunit: IJ09_14430.
O-Phospho-4-hydroxy-L-threonine => 4-Hydroxy-L-threonine. O-Phospho-4-hydroxy-L-threonine + H2O <=> 4-Hydroxy-L-threonine + Orthophosphate (R05086, EC 4.2.3.1). Catalysed by threonine synthase: IJ09_12070.
Pyridoxal => Pyridoxal phosphate. ATP + Pyridoxal <=> ADP + Pyridoxal phosphate (R00174, EC 2.7.1.35). Catalysed by pyridoxine kinase: IJ09_07030.
Pyridoxine => Pyridoxine phosphate. ATP + Pyridoxine <=> ADP + Pyridoxine phosphate (R01909, EC 2.7.1.35). Catalysed by pyridoxine kinase: IJ09_07030.
Pyridoxamine => Pyridoxamine phosphate. ATP + Pyridoxamine <=> ADP + Pyridoxamine phosphate (R02493, EC 2.7.1.35). Catalysed by pyridoxine kinase: IJ09_07030.

The pathway described above: Vitamin B6 metabolism - Listeria monocytogenes Lm60 (serotype 1/2a)
KEGG pathway lmom00750
Class: Metabolism > Metabolism of cofactors and vitamins

Modules complete in this genome
Pyridoxal phosphate biosynthesis, R5P + glyceraldehyde-3P + glutamine => pyridoxal-P (M00916)
